R_intestinalis (behzadk/ParaGEM): PHAs Metabolism
Organism: an organism or community that the file does not name
4 reactions.
The model file names no subsystems; reactions are grouped by the subsystem or pathway that their identifiers have in BiGG, VMH, KEGG or MetaCyc, so a group may be only a fragment of its pathway.

reaction | equation | compartment | EC | gene rule | PMID
3HAACOAT120: 3 Hydroxyacyl ACPCoA Transacylase | (R)-3-Hydroxydodecanoyl-[acyl-carrier protein] + CoA <=> Acyl carrier protein + (R)-3-Hydroxydodecanoyl-CoA | cytosol | - | - | -
3HAACOAT80: 3 Hydroxyacyl ACPCoA Transacylase | (R)-3-Hydroxyoctanoyl-[acyl-carrier protein] + CoA <=> Acyl carrier protein + (R)-Hydroxyoctanoyl-CoA | cytosol | - | - | -
RHACOAR80: 3R  3 Hydroxyacyl CoANADP oxidoreductase | 3-Oxooctanoyl-CoA + H+ + NADPH <=> NADP+ + (R)-Hydroxyoctanoyl-CoA | cytosol | 1.1.1.36 | - | -
RHACOAR120: R  Hydroxyacyl CoANADP oxidoreductase | 3-Oxododecanoyl-CoA + H+ + NADPH <=> NADP+ + (R)-3-Hydroxydodecanoyl-CoA | cytosol | - | - | -